One subsystem of Coproplasma_avistercoris_corn_gapFilled_adapted (ParkinsonLab/Chicken_microbiome), a genome-scale metabolic model of an organism or community that the file does not name: 26 reactions and 3 genes.

reaction | equation | compartment | EC | gene rule | PMID
Glycerol:NAD+ oxidoreductase | NAD + Glycerol <-> H+ + NADH + D-Glyceraldehyde | cytosol | 1.1.1.21, 1.1.1.139 | k141_526_7344_8171 or k141_657_650_3214 | -
Glycerol:NADP+ oxidoreductase | NADP + Glycerol <-> H+ + NADPH + D-Glyceraldehyde | cytosol | 1.1.1.2 | k141_147_2614_1523 or k141_526_7344_8171 | -
Xylitol:NADP+ oxidoreductase | NADP + Xylitol <-> H+ + NADPH + Xylose | cytosol | 1.1.1.21, 1.1.1.139 | k141_526_7344_8171 | -
L-Arabitol:NAD+ 1-oxidoreductase | NAD + L-Lyxitol <-> H+ + NADH + L-Arabinose | cytosol | 1.1.1.21, 1.1.1.139 | k141_526_7344_8171 | -
L-Arabitol:NADP+ 1-oxidoreductase | NADP + L-Lyxitol <-> H+ + NADPH + L-Arabinose | cytosol | 1.1.1.21, 1.1.1.139 | k141_526_7344_8171 | -
D-Glucitol:NADP+ 1-oxidoreductase | NADP + Sorbitol <-> H+ + D-Glucose + NADPH | cytosol | 1.1.1.21, 1.1.1.139 | k141_526_7344_8171 | -
Propane-1,2-diol:NAD+ 1-oxidoreductase | NADP + 1,2-Propanediol <-> H+ + NADPH + Lactaldehyde | cytosol | 1.1.1.21, 1.1.1.139 | k141_526_7344_8171 | -
Lactaldehyde:NAD+ 1-oxidoreductase | NAD + Lactaldehyde <-> H+ + NADH + 2-Oxopropanal | cytosol | 1.1.1.21, 1.1.1.139 | k141_526_7344_8171 | -
(R)-Lactaldehyde:NAD+ oxidoreductase | NAD + D-Lactaldehyde <-> H+ + NADH + 2-Oxopropanal | cytosol | 1.1.1.21, 1.1.1.139 | k141_526_7344_8171 | -
Lactaldehyde:NAD+ 1-oxidoreductase | NAD + L-Lactaldehyde <-> H+ + NADH + 2-Oxopropanal | cytosol | 1.1.1.21, 1.1.1.139 | k141_526_7344_8171 | -
Alditol:NAD+ 1-oxidoreductase | NAD + Alditol <-> H+ + NADH + Aldose | cytosol | 1.1.1.21, 1.1.1.139 | k141_526_7344_8171 | -
Alditol:NADP+ 1-oxidoreductase | NADP + Alditol <-> H+ + NADPH + Aldose | cytosol | 1.1.1.21, 1.1.1.139 | k141_526_7344_8171 | -
galactitol:NAD+ 1-oxidoreductase | H+ + NADH + Galactose <-> NAD + Dulcose | cytosol | 1.1.1.21, 1.1.1.139 | k141_526_7344_8171 | -
galactitol:NADP+ 1-oxidoreductase | H+ + NADPH + Galactose <-> NADP + Dulcose | cytosol | 1.1.1.21, 1.1.1.139 | k141_526_7344_8171 | -
galactitol:NAD+ 1-oxidoreductase | H+ + NADH + beta D-Galactose <-> NAD + Dulcose | cytosol | 1.1.1.21, 1.1.1.139 | k141_526_7344_8171 | -
galactitol:NAD+ 1-oxidoreductase | H+ + NADH + alpha-D-Galactose <-> NAD + Dulcose | cytosol | 1.1.1.21, 1.1.1.139 | k141_526_7344_8171 | -
galactitol:NADP+ 1-oxidoreductase | H+ + NADPH + beta D-Galactose <-> NADP + Dulcose | cytosol | 1.1.1.21, 1.1.1.139 | k141_526_7344_8171 | -
galactitol:NADP+ 1-oxidoreductase | H+ + NADPH + alpha-D-Galactose <-> NADP + Dulcose | cytosol | 1.1.1.21, 1.1.1.139 | k141_526_7344_8171 | -
xylitol:NADP+ oxidoreductase | NADP + Xylitol <-> H+ + NADPH + alpha-D-Xylose | cytosol | 1.1.1.21, 1.1.1.139 | k141_526_7344_8171 | -
xylitol:NADP+ oxidoreductase | NADP + Xylitol <-> H+ + NADPH + beta-D-Xylose | cytosol | 1.1.1.21, 1.1.1.139 | k141_526_7344_8171 | -
L-Arabitol:NAD+ 1-oxidoreductase | NAD + L-Lyxitol <-> H+ + NADH + beta-L-Arabinose | cytosol | 1.1.1.21, 1.1.1.139 | k141_526_7344_8171 | -
L-Arabitol:NADP+ 1-oxidoreductase | NADP + L-Lyxitol <-> H+ + NADPH + beta-L-Arabinose | cytosol | 1.1.1.21, 1.1.1.139 | k141_526_7344_8171 | -
L-Arabitol:NAD+ 1-oxidoreductase | NAD + L-Lyxitol <-> H+ + NADH + alpha-L-Arabinose | cytosol | 1.1.1.21, 1.1.1.139 | k141_526_7344_8171 | -
L-Arabitol:NADP+ 1-oxidoreductase | NADP + L-Lyxitol <-> H+ + NADPH + alpha-L-Arabinose | cytosol | 1.1.1.21, 1.1.1.139 | k141_526_7344_8171 | -
Propane-1,2-diol:NAD+ 1-oxidoreductase | NADP + (2S)-propane-1,2-diol <-> H+ + NADPH + L-Lactaldehyde | cytosol | 1.1.1.21, 1.1.1.139 | k141_526_7344_8171 | -
Propane-1,2-diol:NAD+ 1-oxidoreductase | NADP + (R)-1,2-Propanediol <-> H+ + NADPH + D-Lactaldehyde | cytosol | 1.1.1.21, 1.1.1.139 | k141_526_7344_8171 | -

Genes: k141_526_7344_8171, k141_657_650_3214, k141_147_2614_1523

Subsystem: methylglyoxal degradation III